Citrate cycle (TCA cycle) - Bacillus cereus NC7401
KEGG pathway bnc00020
Organism: Bacillus cereus NC7401 (Prokaryotes > Bacteria > Bacilli > Bacillus)
Derived from the reference map by orthology, which does not show that the pathway is active here.
Class: Metabolism > Carbohydrate metabolism

[Citrate cycle (TCA cycle, Krebs cycle) (module M00009, complete in this genome)]
Step 1: Acetyl-CoA + Oxaloacetate <=> Citrate. Citrate + CoA <=> Acetyl-CoA + H2O + Oxaloacetate (R00351, EC 2.3.3.1, 2.3.3.5). Catalysed by citrate synthase: BCN_4495, BCN_2271.
Step 2: Citrate <=> Isocitrate. Citrate <=> cis-Aconitate + H2O (R01325, EC 4.2.1.3). Catalysed by aconitate hydratase: BCN_3424. Then: Isocitrate <=> cis-Aconitate + H2O (R01900, EC 4.2.1.3). Catalysed by aconitate hydratase: BCN_3424. Alternatively: Citrate <=> Isocitrate (R01324, EC 4.2.1.3). Catalysed by aconitate hydratase: BCN_3424.
Step 3: Isocitrate => 2-Oxoglutarate. Isocitrate + NADP+ <=> Oxalosuccinate + NADPH + H+ (R01899, EC 1.1.1.42). Catalysed by isocitrate dehydrogenase: BCN_4494. Then: Oxalosuccinate <=> 2-Oxoglutarate + CO2 (R00268, EC 1.1.1.42). Catalysed by isocitrate dehydrogenase: BCN_4494. Alternatively: Isocitrate + NADP+ <=> 2-Oxoglutarate + CO2 + NADPH + H+ (R00267, EC 1.1.1.42). Catalysed by isocitrate dehydrogenase: BCN_4494.
Step 4: 2-Oxoglutarate + Enzyme N6-(lipoyl)lysine => [Dihydrolipoyllysine-residue succinyltransferase] S-succinyldihydrolipoyllysine. 2-Oxoglutarate + Thiamin diphosphate <=> 3-Carboxy-1-hydroxypropyl-ThPP + CO2 (R00621, EC 1.2.4.2). Catalysed by 2-oxoglutarate dehydrogenase E1 component: BCN_1240. Then: 3-Carboxy-1-hydroxypropyl-ThPP + Enzyme N6-(lipoyl)lysine <=> [Dihydrolipoyllysine-residue succinyltransferase] S-succinyldihydrolipoyllysine + Thiamin diphosphate (R03316, EC 1.2.4.2). Catalysed by 2-oxoglutarate dehydrogenase E1 component: BCN_1240. Alternatively: 2-Oxoglutarate + Enzyme N6-(lipoyl)lysine <=> [Dihydrolipoyllysine-residue succinyltransferase] S-succinyldihydrolipoyllysine + CO2 (R01700, EC 1.2.4.2). Catalysed by 2-oxoglutarate dehydrogenase E1 component: BCN_1240.
Step 5: [Dihydrolipoyllysine-residue succinyltransferase] S-succinyldihydrolipoyllysine <=> Succinyl-CoA + Enzyme N6-(dihydrolipoyl)lysine. Succinyl-CoA + Enzyme N6-(dihydrolipoyl)lysine <=> CoA + [Dihydrolipoyllysine-residue succinyltransferase] S-succinyldihydrolipoyllysine (R02570, EC 2.3.1.61). Catalysed by 2-oxoglutarate dehydrogenase E2 component (dihydrolipoamide succinyltransferase): BCN_1239.
Step 6: Enzyme N6-(dihydrolipoyl)lysine <=> Enzyme N6-(lipoyl)lysine. Enzyme N6-(dihydrolipoyl)lysine + NAD+ <=> Enzyme N6-(lipoyl)lysine + NADH + H+ (R07618, EC 1.8.1.4). Catalysed by dihydrolipoyl dehydrogenase: BCN_3870, BCN_4076, BCN_2632.
* Alternative to steps 4-5: 2-Oxoglutarate <=> Succinyl-CoA. 2 Reduced ferredoxin + Succinyl-CoA + CO2 + 2 H+ <=> 2 Oxidized ferredoxin + 2-Oxoglutarate + CoA (R01197, EC 1.2.7.11, 1.2.7.3). Catalysed by 2-oxoglutarate/2-oxoacid ferredoxin oxidoreductase subunit alpha: BCN_3602; 2-oxoglutarate/2-oxoacid ferredoxin oxidoreductase subunit beta: BCN_3601.
Step 7: Succinyl-CoA <=> Succinate. ATP + Succinate + CoA <=> ADP + Orthophosphate + Succinyl-CoA (R00405, EC 6.2.1.5). Catalysed by succinyl-CoA synthetase alpha subunit: BCN_3664; succinyl-CoA synthetase beta subunit: BCN_3665. Alternatively: Succinyl-CoA + Acetate <=> Acetyl-CoA + Succinate (R10343, EC 2.8.3.18). Catalysed by succinyl-CoA:acetate CoA-transferase: BCN_1790.
Step 8: Succinate <=> Fumarate. Quinone + Succinate <=> Hydroquinone + Fumarate (R02164, EC 1.3.5.1). Catalysed by succinate dehydrogenase flavoprotein subunit: BCN_4420; succinate dehydrogenase iron-sulfur subunit: BCN_4419; succinate dehydrogenase cytochrome b subunit: BCN_4421.
Step 9: Fumarate <=> (S)-Malate. (S)-Malate <=> Fumarate + H2O (R01082, EC 4.2.1.2). Catalysed by fumarate hydratase, class I: BCN_0460; fumarate hydratase, class II: BCN_1707.
Step 10: (S)-Malate => Oxaloacetate. (S)-Malate + NAD+ <=> Oxaloacetate + NADH + H+ (R00342, EC 1.1.1.37). Catalysed by malate dehydrogenase: BCN_4493. Alternatively: (S)-Malate + Quinone <=> Oxaloacetate + Hydroquinone (R00361, EC 1.1.5.4). Catalysed by malate dehydrogenase (quinone): BCN_2819.

[Pyruvate oxidation, pyruvate => acetyl-CoA (module M00307, complete in this genome)]
Step 1: Pyruvate + Thiamin diphosphate => 2-(alpha-Hydroxyethyl)thiamine diphosphate. Pyruvate + Thiamin diphosphate <=> 2-(alpha-Hydroxyethyl)thiamine diphosphate + CO2 (R00014, EC 1.2.4.1). Catalysed by pyruvate dehydrogenase E1 component subunit alpha: BCN_3873; pyruvate dehydrogenase E1 component subunit beta: BCN_3872.
Step 2: 2-(alpha-Hydroxyethyl)thiamine diphosphate + Enzyme N6-(lipoyl)lysine <=> [Dihydrolipoyllysine-residue acetyltransferase] S-acetyldihydrolipoyllysine + Thiamin diphosphate (R03270, EC 1.2.4.1). Catalysed by pyruvate dehydrogenase E1 component subunit alpha: BCN_3873; pyruvate dehydrogenase E1 component subunit beta: BCN_3872.
Step 3: [Dihydrolipoyllysine-residue acetyltransferase] S-acetyldihydrolipoyllysine <=> Acetyl-CoA + Enzyme N6-(dihydrolipoyl)lysine. Acetyl-CoA + Enzyme N6-(dihydrolipoyl)lysine <=> CoA + [Dihydrolipoyllysine-residue acetyltransferase] S-acetyldihydrolipoyllysine (R02569, EC 2.3.1.12). Catalysed by pyruvate dehydrogenase E2 component (dihydrolipoyllysine-residue acetyltransferase): BCN_2633, BCN_3871.
* Alternative to steps 1-3: Pyruvate => Acetyl-CoA. Pyruvate + CoA + NAD+ <=> Acetyl-CoA + CO2 + NADH + H+ (R00209, EC 1.2.1.104). Catalysed by pyruvate dehydrogenase E1 component subunit alpha: BCN_3873; pyruvate dehydrogenase E1 component subunit beta: BCN_3872; dihydrolipoyl dehydrogenase: BCN_3870, BCN_4076, BCN_2632; pyruvate dehydrogenase E2 component (dihydrolipoyllysine-residue acetyltransferase): BCN_2633, BCN_3871. Alternatively: 2 Reduced ferredoxin + Acetyl-CoA + CO2 + 2 H+ <=> 2 Oxidized ferredoxin + Pyruvate + CoA (R01196, EC 1.2.7.11). Catalysed by 2-oxoglutarate/2-oxoacid ferredoxin oxidoreductase subunit alpha: BCN_3602; 2-oxoglutarate/2-oxoacid ferredoxin oxidoreductase subunit beta: BCN_3601.
Step 4: Enzyme N6-(dihydrolipoyl)lysine <=> Enzyme N6-(lipoyl)lysine. Reaction R07618 (BCN_3870, BCN_4076, BCN_2632), as in step 6 of module M00009.

[Further reactions]
* Oxaloacetate => Phosphoenolpyruvate. ATP + Oxaloacetate <=> ADP + Phosphoenolpyruvate + CO2 (R00341, EC 4.1.1.49). Catalysed by phosphoenolpyruvate carboxykinase (ATP): BCN_4679.
* Pyruvate => Oxaloacetate. ATP + Pyruvate + HCO3- <=> ADP + Orthophosphate + Oxaloacetate (R00344, EC 6.4.1.1). Catalysed by pyruvate carboxylase: BCN_3846.

[Modules complete in this genome]
* Citrate cycle, first carbon oxidation, oxaloacetate => 2-oxoglutarate (M00010)
* Citrate cycle, second carbon oxidation, 2-oxoglutarate => oxaloacetate (M00011)
* Gluconeogenesis, oxaloacetate => fructose-6P (M00003)
* Citrate cycle (TCA cycle, Krebs cycle) (M00009)
* Pyruvate oxidation, pyruvate => acetyl-CoA (M00307)
* Methylcitrate cycle (M00982)
